One subsystem of Model Exported from COBRA Toolbox (emilpaulitz/PCM), a genome-scale metabolic model of an organism or community that the file does not name: 3 reactions and 3 genes.

1. L-glutamate:ferredoxin oxidoreductase (transaminating), EC 1.4.7.1
   alpha-Ketoglutarate, 2-Oxoglutarate + Glutamine + 2 H+, proton + 2 Reduced ferredoxin => 2 Glutamate + 2 Oxidized ferredoxin  (chloroplast)
   Genes: AXG93_1200s1710 or AXG93_3217s1470

2. acetyl-CoA:oxaloacetate C-acetyltransferase (thioester-hydrolysing), EC 2.3.3.1, 2.3.3.3, 2.3.3.5, 2.3.3.16
   H2O, water + [FA0705] CoA 2:0 [Acetyl coenzyme A] + Oxaloacetate => CoA + H+, proton + Citrate  (chloroplast)

3. citrate hydro-lyase (cis-aconitate-forming), EC 4.2.1.3
   Citrate <=> H2O, water + cis-Aconitate  (chloroplast)
   Genes: lcl_LVLJ01000725.1_prot_OAE32838.1_1625

Genes: AXG93_1200s1710, AXG93_3217s1470, lcl_LVLJ01000725.1_prot_OAE32838.1_1625

Subsystem: MetaCyc:nitrogen remobilization from senescing leaves